Nicotinate and nicotinamide metabolism in Mycobacterium sp. (strain JDM601)
Subsystem of Path2Models BMID000000140594, a genome-scale metabolic model of Mycobacterium sp. (strain JDM601). It holds 23 reactions and 34 genes.
The model assigns no subsystems; reactions are grouped by the KEGG pathway of their KEGG reaction, so a group may be only a fragment of its pathway. Arrows are two-way because the pipeline did not curate directions.

- fumarate(2-) <-> maleate(2-) in the intracellular. Maleate cis-trans-isomerase (EC 5.2.1.1), encoded by JDM601_2704 or MetaCyc_GHLX_2746_MONOMER or MetaCyc_GHLX_2747_MONOMER.
- H(+) + hydrogen peroxide + Iminoaspartate <-> dioxygen + L-aspartate(1-) in the intracellular. L-aspartate:oxygen oxidoreductase (EC 1.4.3.16), encoded by JDM601_2151 or MetaCyc_GHLX_2187_MONOMER.
- H(+) + H(+) + Iminoaspartate + NADPH <-> L-aspartate(1-) + NADP(+) in the intracellular. L-aspartate:NADP+ oxidoreductase (deaminating) (EC 1.4.1.21), encoded by JDM601_2151.
- H(+) + H(+) + NADH(2-) + Iminoaspartate <-> L-aspartate(1-) + NAD(+) in the intracellular. L-aspartate:NAD+ oxidoreductase (deaminating) (EC 1.4.1.21), encoded by JDM601_2151.
- H2O + ATP + deamido-NAD(2-) + L-glutamine zwitterion <-> H(+) + diphosphate(3-) + AMP + NAD(+) + L-glutamate in the intracellular. Deamido-NAD+:L-glutamine amido-ligase (AMP-forming) (EC 6.3.1.5, 6.3.5.1), encoded by JDM601_1476 or MetaCyc_GHLX_1503_MONOMER.
- H2O + NAD(+) <-> 2 H(+) + AMP + beta-nicotinamide D-ribonucleotide in the intracellular. NAD+ phosphohydrolase (EC 3.6.1.22, 3.6.1.9, 6.5.1.2), encoded by JDM601_2914 or MetaCyc_GHLX_74_MONOMER or MetaCyc_GHLX_75_MONOMER or MetaCyc_GHLX_2958_MONOMER or MetaCyc_GHLX_4346_MONOMER.
- H(+) + ATP + beta-nicotinamide D-ribonucleotide <-> diphosphate(3-) + NAD(+) in the intracellular. ATP:nicotinamide-nucleotide adenylyltransferase (EC 2.7.7.1, 2.7.7.18), encoded by JDM601_1487.
- H(+) + NADP(+) + ADP <-> ATP + NAD(+) in the intracellular. ATP:NAD+ 2'-phosphotransferase (EC 2.7.1.23), encoded by JDM601_1851 or JDM601_3588 or JDM601_3589 or MetaCyc_GHLX_1885_MONOMER.
- NADPH + NAD(+) <-> NADH(2-) + NADP(+) in the intracellular. NADPH:NAD+ oxidoreductase (EC 1.6.1.1, 1.6.1.2), encoded by JDM601_3588 or JDM601_3589 or JDM601_1851 or MetaCyc_GHLX_3633_MONOMER.
- H2O + NADP(+) <-> NAD(+) + phosphate in the intracellular. NADP+ 2'-phosphohydrolase (EC 3.1.3.-), no gene assigned.
- H(+) + diphosphate(3-) + AMP + NAD(+) <-> NH4(+) + ATP + deamido-NAD(2-) in the intracellular. deamido-NAD+:ammonia ligase (AMP-forming) (EC 6.3.1.5, 6.3.5.1), encoded by JDM601_1476 or MetaCyc_GHLX_1503_MONOMER.
- H2O + deamido-NAD(2-) <-> 2 H(+) + AMP + nicotinate beta-D-ribonucleotide in the intracellular. Deamino-NAD+ nucleotidohydrolase (EC 3.6.1.22, 3.6.1.9), encoded by JDM601_2914.
- 2 H(+) + 5-phosphoribosyl diphosphate + quinolinate(2-) <-> diphosphate(3-) + CO(2) + nicotinate beta-D-ribonucleotide in the intracellular. Nicotinate-nucleotide:pyrophosphate phosphoribosyltransferase (carboxylating) (EC 2.4.2.19), encoded by JDM601_2150 or MetaCyc_GHLX_2186_MONOMER.
- H(+) + nicotinate beta-D-ribonucleotide + ATP <-> diphosphate(3-) + deamido-NAD(2-) in the intracellular. ATP:nicotinamide-nucleotide adenylyltransferase (EC 2.7.7.1, 2.7.7.18), encoded by JDM601_1487 or MetaCyc_GHLX_1514_MONOMER.
- H(+) + nicotinate + 5-phosphoribosyl diphosphate <-> diphosphate(3-) + nicotinate beta-D-ribonucleotide in the intracellular. Nicotinate D-ribonucleotide:diphosphate phosphoribosyltransferase (EC 2.4.2.11), encoded by JDM601_1336 or MetaCyc_GHLX_1357_MONOMER.
- H2O + beta-nicotinamide D-ribonucleotide <-> NH4(+) + nicotinate beta-D-ribonucleotide in the intracellular. Nicotinamide-D-ribonucleotide amidohydrolase (EC 3.5.1.42), encoded by MetaCyc_GHLX_2023_MONOMER.
- H2O + nicotinamide <-> NH4(+) + nicotinate in the intracellular. Nicotinamide amidohydrolase (EC 3.5.1.19), encoded by JDM601_2094 or MetaCyc_GHLX_490_MONOMER or MetaCyc_GHLX_1589_MONOMER or MetaCyc_GHLX_2129_MONOMER or MetaCyc_GHLX_2649_MONOMER or MetaCyc_GHLX_2744_MONOMER or MetaCyc_GHLX_3766_MONOMER.
- H(+) + nicotinate + alpha-D-ribose 1-phosphate(2-) <-> beta-D-ribosylnicotinate + phosphate in the intracellular. Nicotinate D-ribonucleoside:orthophosphate ribosyltransferase (EC 2.4.2.1), encoded by JDM601_3131.
- H2O + NAD(+) <-> H(+) + nicotinamide + ADP-D-ribose in the intracellular. NAD nucleosidase, mitochondrial (EC 3.2.2.5, 3.2.2.6, 3.5.1.-), no gene assigned.
- H(+) + nicotinamide + alpha-D-ribose 1-phosphate(2-) <-> beta-nicotinamide D-riboside + phosphate in the intracellular. N-Ribosylnicotinamide:orthophosphate ribosyltransferase (EC 2.4.2.1), encoded by JDM601_3131.
- H2O + beta-nicotinamide D-ribonucleotide <-> beta-nicotinamide D-riboside + phosphate in the intracellular. Nicotinamide ribonucleotide phosphohydrolase (EC 3.1.3.5), no gene assigned.
- H2O + beta-nicotinamide D-ribonucleotide <-> H(+) + nicotinamide + D-ribose 5-phosphate in the intracellular. Nicotinamide D-ribonucleotide phosphoribohydrolase (EC 3.2.2.14), no gene assigned.
- Iminoaspartate + glycerone phosphate <-> 2 H2O + quinolinate(2-) + phosphate in the intracellular. glycerone phosphate:iminosuccinate alkyltransferase (cyclizing) (EC 2.5.1.72), encoded by JDM601_2152 or MetaCyc_GHLX_2188_MONOMER.